AGORA2 Escherichia coli 95 0941: Urea cycle
Organism: Escherichia coli 95 0941
9 reactions and 20 genes.

- Acetyl-CoA + L-glutamate => N-acetyl-L-glutamate(2-) + CoA + H+ in the cytosol. N-acetylglutamate synthase (EC 2.3.1.1), encoded by 869674.3.4059_1.peg. MetaNetX MNXR30582.
- N(2)-acetyl-L-ornithine + H2O <=> Acetate + Ornithine in the cytosol. Acetylornithine deacetylase, reversible (EC 3.5.1.14, 3.5.1.16), encoded by 869674.3.2556_14.peg or 869674.3.3028_10.peg or 869674.3.3904_14.peg or 869674.3.83_8.peg. MetaNetX MNXR30607.
- L-arginine + Glycine <=> guanidinoacetic acid + Ornithine in the cytosol. Glycine Amidinotransferase, Cytosolic (EC 2.1.4.1), encoded by EC950941_RS0106145 or EC950941_RS0103770 or EC950941_RS0110460 or WP_000130182.1 or EC950941_RS0118695. MetaNetX MNXR100312.
- Carbamoyl phosphate + Ornithine <=> L-citrulline + H+ + phosphate in the cytosol. ornithine carbamoyltransferase (EC 2.1.3.3), encoded by 869674.3.1036_21.peg. MetaNetX MNXR51003.
- H+ + Ornithine => CO2 + Putrescine in the cytosol. Ornithine Decarboxylase (EC 4.1.1.17), encoded by (EC950941_RS0121305 or WP_000839812.1 or WP_001297242.1 or EC950941_RS0109760) or (EC950941_RS0120515 or WP_001120711.1). Rhea 22967; KEGG R00670; MetaNetX MNXR102209.
- S-Adenosylmethioninamine + Putrescine => 5-Methylthioadenosine + H+ + Spermidine in the cytosol. Spermidine Synthase (EC 2.5.1.16), encoded by EC950941_RS0106680. KEGG R01920; MetaNetX MNXR95860.
- 2-acetamido-5-oxopentanoate + NADP+ + phosphate <=> N-acetyl-L-gamma-glutamyl phosphate(3-) + H+ + NADPH in the cytosol. N-acetyl-g-glutamyl-phosphate reductase (EC 1.2.1.38), encoded by 869674.3.733.peg. MetaNetX MNXR571.
- L-Glutamate 5-semialdehyde => 1-Pyrroline-5-carboxylate + H2O + H+ in the cytosol. L-Glutamate 5-Semialdehyde Dehydratase (Spontaneous), no gene assigned. Rhea 28237; KEGG R03314; MetaNetX MNXR99897.
- L-glutamine + Pyruvate => 2-oxoglutaramate + L-alanine in the cytosol. L-Glutamine:Pyruvate Aminotransferase (EC 2.6.1.15), encoded by WP_000069226.1. KEGG R00576; MetaNetX MNXR105309.